Squalene and cholesterol synthesis in Bacillus cereus VD146
Subsystem of AGORA2 Bacillus cereus VD146, a genome-scale metabolic model of Bacillus cereus VD146, version 2.01. It holds 4 reactions and 7 genes.

reaction | equation | compartment | EC | gene rule | PMID
DPMVDc: Diphosphomevalonate Decarboxylase, Cytosol | (R)-5-Diphosphomevalonate + ATP => ADP + CO2 + Isopentenyl diphosphate + phosphate | cytosol | - | WP_002011155.1 | -
IPDDI: Isopentenyl-Diphosphate D-Isomerase | Isopentenyl diphosphate <=> Dimethylallyl diphosphate | cytosol | 5.3.3.2 | IK1_RS07600 | -
FDPDPL: (2E,6E)-farnesyl-diphosphate diphosphate-lyase(alpha-farnesene-forming) | Farnesyl diphosphate <=> alpha-Farnesene + Diphosphate | cytosol | - | IK1_RS07685 or IK1_RS14115 or WP_002126430.1 or WP_016120397.1 | -
HMGCOARxi: Hydroxymethylglutaryl CoA reductase (ir) | 2 H+ + Hydroxymethylglutaryl-CoA + 2 NADH => CoA + (R)-mevalonate + 2 NAD+ | cytosol | 1.1.1.88 | IK1_RS12230 | -

Genes: WP_002011155.1, IK1_RS07685, IK1_RS14115, WP_002126430.1, WP_016120397.1, IK1_RS12230, IK1_RS07600